One subsystem of SRR9205747.asm1 (Gibbons-Lab/2021_microbiome_course_data), a genome-scale metabolic model of an organism or community that the file does not name: 16 reactions and 6 genes.
The model file names no subsystems; reactions are grouped by the subsystem or pathway that their identifiers have in BiGG, VMH, KEGG or MetaCyc, so a group may be only a fragment of its pathway.

1. Ampicilin  transport out via proton antiport TtgABC system  cytoplasmexternal
   Ampicillin [cytosol] + H+ [periplasm] → Ampicillin [extracellular space] + H+ [cytosol]
   Genes: k141_97_322 or (k141_0_13 and k141_13_26 and k141_72_30)

2. Ampicilin  transport out via proton antiport TtgABC system  periplasmexternal
   Ampicillin [periplasm] + H+ [periplasm] → Ampicillin [extracellular space] + H+ [cytosol]
   Genes: k141_97_322 or (k141_0_13 and k141_13_26 and k141_72_30)

3. Chloramphenicol extrusion
   Chloramphenicol [cytosol] + H+ [periplasm] → Chloramphenicol [extracellular space] + H+ [cytosol]
   Genes: k141_97_322 or (k141_0_13 and k141_13_26 and k141_72_30)

4. Chloramphenicol extrusion via ABC system
   ATP [cytosol] + Chloramphenicol [cytosol] + H2O [cytosol] → ADP [cytosol] + Chloramphenicol [extracellular space] + H+ [cytosol] + Phosphate [cytosol]
   Genes: k141_77_158

5. Formaldehyde extrusion pump
   Formaldehyde [cytosol] + H+ [periplasm] → Formaldehyde [extracellular space] + H+ [cytosol]
   Genes: k141_0_13 and k141_13_26 and k141_72_30

6. Formaldehyde extrusion  pp
   Formaldehyde [cytosol] + H+ [periplasm] → Formaldehyde [periplasm] + H+ [cytosol]
   Genes: k141_89_107

7. Indole transport out via proton antiport  cytosolexternal
   H+ [periplasm] + Indole [cytosol] → H+ [cytosol] + Indole [extracellular space]
   Genes: k141_97_322 or (k141_0_13 and k141_13_26 and k141_72_30)

8. Indole transport out via proton antiport  periplasmexternal
   H+ [periplasm] + Indole [periplasm] → H+ [cytosol] + Indole [extracellular space]
   Genes: k141_97_322 or (k141_0_13 and k141_13_26 and k141_72_30)

9. M xylene  transport out via proton antiport  cytosolexternal
   H+ [periplasm] + M-Xylene [cytosol] → H+ [cytosol] + M-Xylene [extracellular space]
   Genes: k141_97_322 or (k141_0_13 and k141_13_26 and k141_72_30)

10. M xylene transport out via proton antiport  periplasmexternal
   H+ [periplasm] + M-Xylene [periplasm] → H+ [cytosol] + M-Xylene [extracellular space]
   Genes: k141_97_322 or (k141_0_13 and k141_13_26 and k141_72_30)

11. Phenylethanol extrusiont via ABC system
   ATP [cytosol] + H2O [cytosol] + Phenylethyl alcohol [cytosol] → ADP [cytosol] + H+ [cytosol] + Phenylethyl alcohol [extracellular space] + Phosphate [cytosol]
   Genes: k141_77_158

12. P xylene  transport out via proton antiport  cytosolexternal
   H+ [periplasm] + P-methyltoluene [cytosol] → H+ [cytosol] + P-methyltoluene [extracellular space]
   Genes: k141_97_322 or (k141_0_13 and k141_13_26 and k141_72_30)

13. P xylene transport out via proton antiport  periplasmexternal
   H+ [periplasm] + P-methyltoluene [periplasm] → H+ [cytosol] + P-methyltoluene [extracellular space]
   Genes: k141_97_322 or (k141_0_13 and k141_13_26 and k141_72_30)

14. Toluene  transport out via proton antiport  cytosolexternal
   H+ [periplasm] + Toluene [cytosol] → H+ [cytosol] + Toluene [extracellular space]
   Genes: k141_97_322 or (k141_0_13 and k141_13_26 and k141_72_30)

15. Toluene transport out via proton antiport  periplasmexternal
   H+ [periplasm] + Toluene [periplasm] → H+ [cytosol] + Toluene [extracellular space]
   Genes: k141_97_322 or (k141_0_13 and k141_13_26 and k141_72_30)

16. Tetracycline transport via TtgABC  system
   H+ [periplasm] + Tetracycline [cytosol] → H+ [cytosol] + Tetracycline [extracellular space]
   Genes: k141_97_322 or (k141_0_13 and k141_13_26 and k141_72_30)

Subsystem: Transport, solvent extrusion